EMBL GEMs Bacillus smithii DSM 4216: Amino Acid Metabolism
Organism: Bacillus smithii DSM 4216
3 reactions and 2 genes.
The model file names no subsystems; reactions are grouped by the subsystem or pathway that their identifiers have in BiGG, VMH, KEGG or MetaCyc, so a group may be only a fragment of its pathway.

1. L-alanine dehydrogenase, EC 1.4.1.1
   L-Alanine + H2O + NAD+ -> H+ + NADH + Ammonium + Pyruvate  (cytosol)
   Genes: ald

2. Pyridoxal-5-phosphate synthase
   Glyceraldehyde 3-phosphate + L-Glutamine + Alpha-D-Ribose 5-phosphate -> L-Glutamate + H+ + 3 H2O + Phosphate + Pyridoxal 5'-phosphate  (cytosol)

3. Ornithine transacetylase, EC 2.3.1.35
   N2-Acetyl-L-ornithine + L-Glutamate <-> N-Acetyl-L-glutamate + Ornithine  (cytosol)
   Genes: BSM4216_RS12955

Genes: ald, BSM4216_RS12955